One subsystem of D3R19 (sirno/niche_expansion_data), a genome-scale metabolic model of an organism or community that the file does not name: 24 reactions and 21 genes.
The model file names no subsystems; reactions are grouped by the subsystem or pathway that their identifiers have in BiGG, VMH, KEGG or MetaCyc, so a group may be only a fragment of its pathway.

- L-Aspartate + Carbamoyl phosphate => N-Carbamoyl-L-aspartate + H+ + Phosphate in the cytosol. Aspartate carbamoyltransferase (EC 2.1.3.2), encoded by SEED_fig_6666666_289145_peg_2601.
- (S)-Dihydroorotate + H2O <=> N-Carbamoyl-L-aspartate + H+ in the cytosol. Dihydroorotase (EC 3.5.2.3), encoded by SEED_fig_6666666_289145_peg_2057 or SEED_fig_6666666_289145_peg_3015.
- ATP + L-Glutamine + H2O + UTP => ADP + CTP + L-Glutamate + 2 H+ + Phosphate in the cytosol. CTP synthase (glutamine) (EC 6.3.4.2), encoded by SEED_fig_6666666_289145_peg_1007.
- (S)-Dihydroorotate + Ubiquinone-8 => Orotate + Ubiquinol-8 in the cytosol. Dihydoorotic acid dehydrogenase (quinone8), encoded by SEED_fig_6666666_289145_peg_2647.
- Orotidine 5'-phosphate + Diphosphate <=> Orotate + 5-Phospho-alpha-D-ribose 1-diphosphate in the cytosol. Orotate phosphoribosyltransferase (EC 2.4.2.10), encoded by SEED_fig_6666666_289145_peg_569.
- L-Glutamine + H2O + 5-Phospho-alpha-D-ribose 1-diphosphate => L-Glutamate + Diphosphate + 5-Phospho-beta-D-ribosylamine in the cytosol. Glutamine phosphoribosyldiphosphate amidotransferase (EC 2.4.2.14), encoded by SEED_fig_6666666_289145_peg_1609.
- ATP + Glycine + 5-Phospho-beta-D-ribosylamine <=> ADP + N1-(5-Phospho-D-ribosyl)glycinamide + H+ + Phosphate in the cytosol. Phosphoribosylglycinamide synthase (EC 6.3.4.13), encoded by SEED_fig_6666666_289145_peg_1781.
- 10-Formyltetrahydrofolate + N1-(5-Phospho-D-ribosyl)glycinamide <=> N2-Formyl-N1-(5-phospho-D-ribosyl)glycinamide + H+ + 5,6,7,8-Tetrahydrofolate in the cytosol. Phosphoribosylglycinamide formyltransferase (EC 2.1.2.2), encoded by SEED_fig_6666666_289145_peg_1606.
- ATP + N2-Formyl-N1-(5-phospho-D-ribosyl)glycinamide + L-Glutamine + H2O => ADP + 2-(Formamido)-N1-(5-phospho-D-ribosyl)acetamidine + L-Glutamate + H+ + Phosphate in the cytosol. Phosphoribosylformylglycinamidine synthase (EC 6.3.5.3), encoded by SEED_fig_6666666_289145_peg_1406.
- ATP + 2-(Formamido)-N1-(5-phospho-D-ribosyl)acetamidine => ADP + 5-amino-1-(5-phospho-D-ribosyl)imidazole + 2 H+ + Phosphate in the cytosol. Phosphoribosylaminoimidazole synthase (EC 6.3.3.1), encoded by SEED_fig_6666666_289145_peg_1781 or SEED_fig_6666666_289145_peg_893.
- 10-Formyltetrahydrofolate + 5-Amino-1-(5-Phospho-D-ribosyl)imidazole-4-carboxamide <=> 5-Formamido-1-(5-phospho-D-ribosyl)imidazole-4-carboxamide + 5,6,7,8-Tetrahydrofolate in the cytosol. Phosphoribosylaminoimidazolecarboxamide formyltransferase (EC 2.1.2.3), encoded by SEED_fig_6666666_289145_peg_252.
- H2O + IMP <=> 5-Formamido-1-(5-phospho-D-ribosyl)imidazole-4-carboxamide in the cytosol. IMP cyclohydrolase (EC 3.5.4.10), encoded by SEED_fig_6666666_289145_peg_252.
- (S)-Dihydroorotate + Menaquinone 8 => Menaquinol 8 + Orotate in the cytosol. Dihydroorotic acid (menaquinone-8), encoded by SEED_fig_6666666_289145_peg_2647.
- (S)-Dihydroorotate + O2 => Hydrogen peroxide + Orotate in the cytosol. Dihydoorotic acid dehydrogenase  irreversible (EC 1.3.99.11), encoded by SEED_fig_6666666_289145_peg_2647.
- H+ + Orotidine 5'-phosphate => CO2 + UMP in the cytosol. Orotidine-5'-phosphate decarboxylase (EC 4.1.1.23), encoded by SEED_fig_6666666_289145_peg_889.
- 5-amino-1-(5-phospho-D-ribosyl)imidazole-4-carboxylate + L-Aspartate + ATP => (S)-2-[5-Amino-1-(5-phospho-D-ribosyl)imidazole-4-carboxamido]succinate + ADP + H+ + Phosphate in the cytosol. Phosphoribosylaminoimidazolesuccinocarboxamide synthase (EC 6.3.2.6), encoded by SEED_fig_6666666_289145_peg_685.
- (S)-2-[5-Amino-1-(5-phospho-D-ribosyl)imidazole-4-carboxamido]succinate <=> 5-Amino-1-(5-Phospho-D-ribosyl)imidazole-4-carboxamide + Fumarate in the cytosol. Adenylosuccinate lyase (EC 4.3.2.2), encoded by SEED_fig_6666666_289145_peg_1368.
- N6-(1,2-Dicarboxyethyl)-AMP <=> AMP + Fumarate in the cytosol. Adenylsuccinate lyase (EC 4.3.2.2), encoded by SEED_fig_6666666_289145_peg_1368.
- L-Aspartate + GTP + IMP => N6-(1,2-Dicarboxyethyl)-AMP + GDP + 2 H+ + Phosphate in the cytosol. Adenylosuccinate synthase (EC 6.3.4.4), encoded by SEED_fig_6666666_289145_peg_1482.
- DATP + GMP <=> DADP + GDP in the cytosol. Guanylate kinase  GMPdATP (EC 2.7.4.8), encoded by SEED_fig_6666666_289145_peg_1928.
- GMP + 2 H+ + NADPH => IMP + NADP+ + Ammonium in the cytosol. GMP reductase (EC 1.7.1.7), encoded by SEED_fig_6666666_289145_peg_3009.
- H2O + IMP + NAD+ => H+ + NADH + Xanthosine 5'-phosphate in the cytosol. IMP dehydrogenase (EC 1.1.1.205), encoded by SEED_fig_6666666_289145_peg_1900 or SEED_fig_6666666_289145_peg_2635.
- ATP + Ammonium + Xanthosine 5'-phosphate => AMP + GMP + 2 H+ + Diphosphate in the cytosol. GMP synthase (EC 6.3.5.2), encoded by SEED_fig_6666666_289145_peg_1002.
- ATP + L-Glutamine + H2O + Xanthosine 5'-phosphate => AMP + L-Glutamate + GMP + 2 H+ + Diphosphate in the cytosol. GMP synthase (EC 6.3.5.2), encoded by SEED_fig_6666666_289145_peg_1002.

Subsystem: Purine and Pyrimidine Biosynthesis